Membrane Lipid Metabolism in Oceanobacillus picturae S1
Subsystem of EMBL GEMs Oceanobacillus picturae S1, a genome-scale metabolic model of Oceanobacillus picturae S1. It holds 48 reactions and 19 genes.
The model file names no subsystems; reactions are grouped by the subsystem or pathway that their identifiers have in BiGG, VMH, KEGG or MetaCyc, so a group may be only a fragment of its pathway.

1. Acyl-CoA dehydrogenase (butanoyl-CoA), EC 1.3.99.3
   Butanoyl-CoA + FAD <-> Crotonoyl-CoA + FADH2  (cytosol)
   Genes: WP_036575313.1

2. 3-hydroxyacyl-CoA dehydratase (3-hydroxybutanoyl-CoA), EC 4.2.1.55
   (S)-3-Hydroxybutanoyl-CoA <-> Crotonoyl-CoA + H2O  (cytosol)
   Genes: WP_036574097.1

3. Acyl-CoA dehydrogenase (hexanoyl-CoA), EC 1.3.99.3
   FAD + Hexanoyl-CoA (n-C6:0CoA) <-> FADH2 + Trans-Hex-2-enoyl-CoA  (cytosol)
   Genes: WP_036575313.1

4. 3-hydroxyacyl-CoA dehydratase (3-hydroxyhexanoyl-CoA), EC 4.2.1.74
   (S)-3-Hydroxyhexanoyl-CoA <-> H2O + Trans-Hex-2-enoyl-CoA  (cytosol)
   Genes: WP_036572206.1 or WP_036572914.1 or WP_036574097.1

5. Acyl-CoA dehydrogenase (octanoyl-CoA), EC 1.3.99.3
   FAD + Octanoyl-CoA (n-C8:0CoA) <-> FADH2 + Trans-Oct-2-enoyl-CoA  (cytosol)
   Genes: WP_036575313.1

6. 3-hydroxyacyl-CoA dehydratase (3-hydroxyoctanoyl-CoA), EC 4.2.1.74
   (S)-3-Hydroxyoctanoyl-CoA <-> H2O + Trans-Oct-2-enoyl-CoA  (cytosol)
   Genes: WP_036572206.1 or WP_036572914.1 or WP_036574097.1

7. Acyl-CoA dehydrogenase (decanoyl-CoA), EC 1.3.99.3
   Decanoyl-CoA (n-C10:0CoA) + FAD <-> Trans-Dec-2-enoyl-CoA + FADH2  (cytosol)
   Genes: WP_036575313.1

8. 3-hydroxyacyl-CoA dehydratase (3-hydroxydecanoyl-CoA), EC 4.2.1.74
   (S)-3-Hydroxydecanoyl-CoA <-> Trans-Dec-2-enoyl-CoA + H2O  (cytosol)
   Genes: WP_036572206.1 or WP_036572914.1 or WP_036574097.1

9. Acyl-CoA dehydrogenase (dodecanoyl-CoA), EC 1.3.99.3
   Dodecanoyl-CoA (n-C12:0CoA) + FAD -> Trans-Dodec-2-enoyl-CoA + FADH2  (cytosol)
   Genes: WP_036575313.1

10. 3-hydroxyacyl-CoA dehydratase (3-hydroxydodecanoyl-CoA), EC 4.2.1.74
   (S)-3-Hydroxydodecanoyl-CoA <-> Trans-Dodec-2-enoyl-CoA + H2O  (cytosol)
   Genes: WP_036574097.1

11. Acyl-CoA dehydrogenase (tetradecanoyl-CoA), EC 1.3.99.3
   FAD + Tetradecanoyl-CoA (n-C14:0CoA) <-> FADH2 + Trans-Tetradec-2-enoyl-CoA  (cytosol)
   Genes: WP_036575313.1

12. 3-cis-2-trans-enoyl-CoA isomerase, EC 5.3.3.8
   Tetradecenoyl-CoA (n-C14:1CoA) <-> Trans-Tetradec-2-enoyl-CoA  (cytosol)
   Genes: WP_036574097.1 or WP_036575203.1

13. 3-hydroxyacyl-CoA dehydratase (3-hydroxytetradecanoyl-CoA), EC 4.2.1.74
   (S)-3-Hydroxytetradecanoyl-CoA <-> H2O + Trans-Tetradec-2-enoyl-CoA  (cytosol)
   Genes: WP_036572206.1 or WP_036572914.1 or WP_036574097.1

14. Acyl-CoA dehydrogenase (octadecanoyl-CoA)
   FAD + Stearoyl-CoA (n-C18:0CoA) <-> FADH2 + Trans-Octadec-2-enoyl-CoA  (cytosol)
   Genes: WP_036575313.1

15. 3-cis-2-trans-enoyl-CoA isomerase, EC 5.3.3.8
   Octadecenoyl-CoA (n-C18:1CoA) <-> Trans-Octadec-2-enoyl-CoA  (cytosol)
   Genes: WP_036574097.1 or WP_036575203.1

16. 3-hydroxyacyl-CoA dehydratase (3-hydroxyoctadecanoyl-CoA), EC 4.2.1.134
   (S)-3-Hydroxyoctadecanoyl-CoA <-> H2O + Trans-Octadec-2-enoyl-CoA  (cytosol)
   Genes: WP_036574097.1

17. 3-cis-2-trans-enoyl-CoA isomerase, EC 5.3.3.8
   Hexadecenoyl-CoA (n-C16:1CoA) <-> Trans-Hexadec-2-enoyl-CoA  (cytosol)
   Genes: WP_036574097.1 or WP_036575203.1

18. Acyl-CoA dehydrogenase (hexadecanoyl-CoA), EC 1.3.99.3
   FAD + Palmitoyl-CoA (n-C16:0CoA) <-> FADH2 + Trans-Hexadec-2-enoyl-CoA  (cytosol)
   Genes: WP_036575313.1

19. 3-hydroxyacyl-CoA dehydratase (3-hydroxyhexadecanoyl-CoA), EC 4.2.1.74
   (S)-3-Hydroxyhexadecanoyl-CoA <-> H2O + Trans-Hexadec-2-enoyl-CoA  (cytosol)
   Genes: WP_036572206.1 or WP_036572914.1 or WP_036574097.1

20. Acetyl-CoA C-acetyltransferase, EC 2.3.1.9
   2 Acetyl-CoA <-> Acetoacetyl-CoA + CoA  (cytosol)
   Genes: WP_036578526.1

21. 3-hydroxyacyl-CoA dehydrogenase (acetoacetyl-CoA), EC 1.1.1.35
   Acetoacetyl-CoA + H+ + NADH <-> (S)-3-Hydroxybutanoyl-CoA + NAD+  (cytosol)
   Genes: WP_036574556.1 or WP_036578524.1

22. 3-hydroxyacyl-CoA dehydrogenase (acetoacetyl-CoA), EC 1.1.1.35
   (S)-3-Hydroxybutanoyl-CoA + NAD+ -> Acetoacetyl-CoA + H+ + NADH  (cytosol)
   Genes: WP_036575203.1

23. Acetyl-CoA C-acyltransferase (butanoyl-CoA) (r), EC 2.3.1.9
   Acetyl-CoA + Butanoyl-CoA <-> 3-Oxohexanoyl-CoA + CoA  (cytosol)
   Genes: WP_036574876.1

24. 3-hydroxyacyl-CoA dehydrogenase (3-oxohexanoyl-CoA), EC 1.1.1.35
   3-Oxohexanoyl-CoA + H+ + NADH <-> (S)-3-Hydroxyhexanoyl-CoA + NAD+  (cytosol)
   Genes: WP_036574556.1 or WP_036574878.1 or WP_036578524.1

25. 3-hydroxyacyl-CoA dehydrogenase (3-oxohexanoyl-CoA), EC 1.1.1.35
   (S)-3-Hydroxyhexanoyl-CoA + NAD+ -> 3-Oxohexanoyl-CoA + H+ + NADH  (cytosol)
   Genes: WP_036575203.1

26. Acetyl-CoA C-acyltransferase (hexanoyl-CoA) (r), EC 2.3.1.9
   Acetyl-CoA + Hexanoyl-CoA (n-C6:0CoA) <-> 3-Oxooctanoyl-CoA + CoA  (cytosol)
   Genes: WP_036574876.1

27. 3-hydroxyacyl-CoA dehydrogenase (3-oxooctanoyl-CoA), EC 1.1.1.35
   3-Oxooctanoyl-CoA + H+ + NADH <-> (S)-3-Hydroxyoctanoyl-CoA + NAD+  (cytosol)
   Genes: WP_036574556.1 or WP_036574878.1 or WP_036578524.1

28. 3-hydroxyacyl-CoA dehydrogenase (3-oxooctanoyl-CoA), EC 1.1.1.35
   (S)-3-Hydroxyoctanoyl-CoA + NAD+ -> 3-Oxooctanoyl-CoA + H+ + NADH  (cytosol)
   Genes: WP_036575203.1

29. Acetyl-CoA C-acyltransferase (octanoyl-CoA) (r), EC 2.3.1.9
   Acetyl-CoA + Octanoyl-CoA (n-C8:0CoA) <-> 3-Oxodecanoyl-CoA + CoA  (cytosol)
   Genes: WP_036574876.1

30. 3-hydroxyacyl-CoA dehydrogenase (3-oxodecanoyl-CoA), EC 1.1.1.35
   3-Oxodecanoyl-CoA + H+ + NADH <-> (S)-3-Hydroxydecanoyl-CoA + NAD+  (cytosol)
   Genes: WP_036574556.1 or WP_036574878.1 or WP_036578524.1

31. 3-hydroxyacyl-CoA dehydrogenase (3-oxodecanoyl-CoA), EC 1.1.1.35
   (S)-3-Hydroxydecanoyl-CoA + NAD+ -> 3-Oxodecanoyl-CoA + H+ + NADH  (cytosol)
   Genes: WP_036575203.1

32. Acetyl-CoA C-acyltransferase (tetradecanoyl-CoA) (r), EC 2.3.1.9
   Acetyl-CoA + Tetradecanoyl-CoA (n-C14:0CoA) <-> 3-Oxohexadecanoyl-CoA + CoA  (cytosol)
   Genes: WP_036574876.1

33. 3-hydroxyacyl-CoA dehydrogenase (3-oxohexadecanoyl-CoA), EC 1.1.1.35
   3-Oxohexadecanoyl-CoA + H+ + NADH <-> (S)-3-Hydroxyhexadecanoyl-CoA + NAD+  (cytosol)
   Genes: WP_036574556.1 or WP_036574878.1 or WP_036578524.1

34. 3-hydroxyacyl-CoA dehydrogenase (3-oxohexadecanoyl-CoA), EC 1.1.1.35
   (S)-3-Hydroxyhexadecanoyl-CoA + NAD+ -> 3-Oxohexadecanoyl-CoA + H+ + NADH  (cytosol)
   Genes: WP_036575203.1

35. Acetyl-CoA acyltransferase (hexadecanoyl-CoA), (r)
   3-Oxooctadecanoyl-CoA + CoA <-> Acetyl-CoA + Palmitoyl-CoA (n-C16:0CoA)  (cytosol)

36. Acetyl-CoA carboxylase, EC 6.4.1.2
   Acetyl-CoA + ATP + Bicarbonate -> ADP + H+ + Malonyl-CoA + Phosphate  (cytosol)
   Genes: (WP_036572703.1 and WP_036572917.1) or (WP_036572128.1 and WP_036572657.1 and WP_036572659.1 and WP_036572848.1 and WP_036576210.1)

37. Malonyl-CoA-ACP transacylase, EC 2.3.1.86
   Acyl carrier protein + Malonyl-CoA <-> CoA + Malonyl-[acyl-carrier protein]  (cytosol)

38. Beta-ketoacyl-ACP synthase, EC 2.3.1.86
   Acetyl-ACP + H+ + Malonyl-[acyl-carrier protein] -> Acyl carrier protein + Acetoacetyl-ACP + CO2  (cytosol)
   Genes: WP_036574415.1

39. Acetyl-CoA ACP transacylase, EC 2.3.1.86
   Acyl carrier protein + Acetyl-CoA <-> Acetyl-ACP + CoA  (cytosol)
   Genes: WP_036574415.1

40. Beta-ketoacyl-ACP synthase (2), EC 2.3.1.180
   Acetyl-CoA + H+ + Malonyl-[acyl-carrier protein] -> Acetoacetyl-ACP + CO2 + CoA  (cytosol)
   Genes: WP_036574415.1

41. 3-hydroxy-myristoyl-ACP synthesis
   Dodecanoyl-ACP (n-C12:0ACP) + 2 H+ + Malonyl-[acyl-carrier protein] + NADPH -> (R)-3-Hydroxytetradecanoyl-[acyl-carrier protein] + Acyl carrier protein + CO2 + NADP+  (cytosol)
   Genes: WP_036572991.1 and WP_036574415.1

42. Malonyl-ACP decarboxylase, EC 4.1.1.87
   H+ + Malonyl-[acyl-carrier protein] -> Acetyl-ACP + CO2  (cytosol)
   Genes: WP_036574415.1

43. 3-hydroxyacyl-CoA dehydrogenase (3-oxododecanoyl-CoA), EC 1.1.1.35
   3-Oxododecanoyl-CoA + H+ + NADH <-> (S)-3-Hydroxydodecanoyl-CoA + NAD+  (cytosol)
   Genes: WP_036574556.1 or WP_036574878.1 or WP_036578524.1

44. 3-hydroxyacyl-CoA dehydrogenase (3-oxododecanoyl-CoA), EC 1.1.1.35
   (S)-3-Hydroxydodecanoyl-CoA + NAD+ -> 3-Oxododecanoyl-CoA + H+ + NADH  (cytosol)
   Genes: WP_036575203.1

45. 3-hydroxyacyl-CoA dehydrogenase (3-oxotetradecanoyl-CoA), EC 1.1.1.35
   3-Oxotetradecanoyl-CoA + H+ + NADH <-> (S)-3-Hydroxytetradecanoyl-CoA + NAD+  (cytosol)
   Genes: WP_036574556.1 or WP_036574878.1 or WP_036578524.1

46. 3-hydroxyacyl-CoA dehydrogenase (3-oxotetradecanoyl-CoA), EC 1.1.1.35
   (S)-3-Hydroxytetradecanoyl-CoA + NAD+ -> 3-Oxotetradecanoyl-CoA + H+ + NADH  (cytosol)
   Genes: WP_036575203.1

47. 3-hydroxyacyl-CoA dehydrogenase (3-oxooctadecanoyl-CoA), peroxisomal, EC 1.1.1.35
   3-Oxooctadecanoyl-CoA + H+ + NADH <-> (S)-3-Hydroxyoctadecanoyl-CoA + NAD+  (cytosol)
   Genes: WP_036574556.1 or WP_036578524.1

48. 3-hydroxyacyl-CoA dehydrogenase (3-oxooctadecanoyl-CoA), EC 1.1.1.35
   (S)-3-Hydroxyoctadecanoyl-CoA + NAD+ -> 3-Oxooctadecanoyl-CoA + H+ + NADH  (cytosol)
   Genes: WP_036575203.1